Fe(II) oxidation in an organism or community that the file does not name
Subsystem of filtered-Reactions.tbl (DriesClose/Validation-PaRMMoSaHN), a genome-scale metabolic model of an organism or community that the file does not name. It holds 13 reactions and 6 genes.

- H+ + NADH + Menaquinone 7 -> NAD + mql7 in the cytosol. quinone reductase (EC 7.1.1.2, 1.6.5.3), encoded by HFBJIN_11105.
- H+ + NADH + Q -> NAD + QH2 in the cytosol. NADH:ubiquinone oxidoreductase (EC 7.1.1.2, 1.6.5.3), encoded by (HFBJIN_15510 and HFBJIN_15515 and HFBJIN_15520 and HFBJIN_15540 and HFBJIN_20885) or HFBJIN_11105.
- 5 H+ [cytosol] + NADH [cytosol] + Ubiquinone-8 [cytosol] <-> NAD [cytosol] + 4 H+ [extracellular space] + Ubiquinol-8 [cytosol]. NADH dehydrogenase (ubiquinone-8 & 3 protons) (periplasm) (EC 7.1.1.2, 1.6.5.3), encoded by HFBJIN_11105.
- H+ + NADH + Ubiquinone-8 -> NAD + Ubiquinol-8 in the cytosol. dihydronicotinamide adenine dinucleotide-coenzyme Q reductase (EC 7.1.1.2, 1.6.5.3), encoded by HFBJIN_11105.
- H+ + NADH + Ubiquinone-6 -> NAD + Ubiquinol-6 in the cytosol. Complex I dehydrogenase (EC 7.1.1.2, 1.6.5.3), encoded by HFBJIN_11105.
- 5 H+ [cytosol] + NADH [cytosol] + Menaquinone 7 [cytosol] -> NAD [cytosol] + 4 H+ [extracellular space] + mql7 [cytosol]. NADH dehydrogenase (menaquinone-7 & 4 protons) (EC 7.1.1.2, 1.6.5.3), encoded by HFBJIN_11105.
- 5 H+ [cytosol] + NADH [cytosol] + methylmenaquinone 7 [cytosol] <-> NAD [cytosol] + 4 H+ [extracellular space] + methymenaquinol 7 [cytosol]. NADH dehydrogenase (methylmenaquinone-7 & 4 protons) (EC 7.1.1.2, 1.6.5.3), encoded by HFBJIN_11105.
- H+ + NADH + Menaquinone 8 -> NAD + Menaquinol 8 in the cytosol. NADH dehydrogenase (menaquinone-8 & 0 protons) (EC 7.1.1.2, 1.6.5.3), encoded by HFBJIN_11105.
- NAD [cytosol] + 3 H+ [extracellular space] + Menaquinol 8 [cytosol] -> 4 H+ [cytosol] + NADH [cytosol] + Menaquinone 8 [cytosol]. NADH dehydrogenase (menaquinone-8 & 3 protons) (periplasm) (EC 7.1.1.2, 1.6.5.3), encoded by HFBJIN_11105.
- 3 H+ [cytosol] + NADH [cytosol] + Menaquinone 8 [cytosol] -> NAD [cytosol] + 2 H+ [extracellular space] + Menaquinol 8 [cytosol]. NADH dehydrogenase (menaquinone-8 & 2 protons) (EC 7.1.1.2, 1.6.5.3), encoded by HFBJIN_11105.
- NAD [cytosol] + 3 H+ [extracellular space] + 2-Demethylmenaquinol 8 [cytosol] -> 4 H+ [cytosol] + NADH [cytosol] + 2-Demethylmenaquinone 8 [cytosol]. NADH dehydrogenase (demethylmenaquinone-8 & 3 protons) (periplasm) (EC 7.1.1.2, 1.6.5.3), encoded by HFBJIN_11105.
- H+ + NADH + 2-Demethylmenaquinone 8 -> NAD + 2-Demethylmenaquinol 8 in the cytosol. quinone reductase (EC 7.1.1.2, 1.6.5.3), encoded by HFBJIN_11105.
- 3.8 H+ [cytosol] + NADH [cytosol] + 2-Demethylmenaquinone 8 [cytosol] -> NAD [cytosol] + 2.8 H+ [extracellular space] + 2-Demethylmenaquinol 8 [cytosol]. NADH dehydrogenase (demethylmenaquinone-8 & 2.8 protons) (EC 7.1.1.2, 1.6.5.3), encoded by HFBJIN_11105.

Genes: HFBJIN_11105, HFBJIN_15510, HFBJIN_15515, HFBJIN_15520, HFBJIN_15540, HFBJIN_20885